Fructose and mannose metabolism in Staphylothermus hellenicus (strain DSM 12710 / JCM 10830 / BK20S6-10-b1 / P8)
Subsystem of Path2Models BMID000000140958, a genome-scale metabolic model of Staphylothermus hellenicus (strain DSM 12710 / JCM 10830 / BK20S6-10-b1 / P8). It holds 13 reactions and 15 genes.
The model assigns no subsystems; reactions are grouped by the KEGG pathway of their KEGG reaction, so a group may be only a fragment of its pathway. Arrows are two-way because the pipeline did not curate directions.

reaction | equation | compartment | EC | gene rule | PMID
MNXR2184_i: D-fructose-1,6-bisphosphate D-glyceraldehyde-3-phosphate-lyase (glycerone-phosphate-forming) | D-fructofuranose 1,6-bisphosphate(4-) ⇌ D-glyceraldehyde 3-phosphate + glycerone phosphate | intracellular | 4.1.2.13 | fba or fbp or MetaCyc_GC4A_826_MONOMER | -
MNXR5115_i: D-glyceraldehyde-3-phosphate aldose-ketose-isomerase | glycerone phosphate ⇌ D-glyceraldehyde 3-phosphate | intracellular | 5.3.1.1 | tpiA or MetaCyc_GC4A_1608_MONOMER | -
MNXR2185_i: D-Fructose 1-phosphate D-glyceraldehyde-3-phosphate-lyase | D-glyceraldehyde + glycerone phosphate ⇌ D-fructofuranose 1-phosphate(2-) | intracellular | 4.1.2.13 | fba or fbp or MetaCyc_GC4A_826_MONOMER | -
MNXR2194_i: L-Fuculose-1-phosphate lactaldehyde-lyase | (S)-lactaldehyde + glycerone phosphate ⇌ L-fuculose 1-phosphate(2-) | intracellular | 4.1.2.17 | SHELL_RS06310 | -
MNXR39683_i: D-Fructose-1,6-bisphosphate 1-phosphohydrolase | H2O + D-fructofuranose 1,6-bisphosphate(4-) ⇌ beta-D-fructofuranose 6-phosphate(2-) + phosphate | intracellular | 3.1.3.11 | fbp | -
MNXR35641_i: D-mannose-6-phosphate aldose-ketose-isomerase | beta-D-fructofuranose 6-phosphate(2-) ⇌ D-mannopyranose 6-phosphate(2-) | intracellular | 5.3.1.8 | SHELL_RS06375 or MetaCyc_GC4A_1338_MONOMER | -
MNXR4351_i: D-mannose 6-phosphate 1,6-phosphomutase | alpha-D-mannose 1-phosphate(2-) ⇌ D-mannopyranose 6-phosphate(2-) | intracellular | 5.4.2.8 | SHELL_RS03060 or glmM | -
MNXR39694_i: ATP:D-fructose-6-phosphate 1-phosphotransferase | H(+) + D-fructofuranose 1,6-bisphosphate(4-) + ADP ⇌ ATP + beta-D-fructofuranose 6-phosphate(2-) | intracellular | 2.7.1.11 | fbp | -
MNXR39690_i: diphosphate:D-fructose-6-phosphate 1-phosphotransferase | H(+) + D-fructofuranose 1,6-bisphosphate(4-) + phosphate ⇌ diphosphate(3-) + beta-D-fructofuranose 6-phosphate(2-) | intracellular | 2.7.1.90 | fbp | -
MNXR3412_i: GTP:alpha-D-mannose-1-phosphate guanylyltransferase | H(+) + GTP + alpha-D-mannose 1-phosphate(2-) ⇌ diphosphate(3-) + GDP-alpha-D-mannose | intracellular | 2.7.7.13 | SHELL_RS03060 or SHELL_RS03440 | -
MNXR56700_i: GDP-mannose:3-phosphoglycerate 3-a-D-mannosyltransferase | H(+) + 2-(alpha-D-mannosyl)-3-phosphonatoglycerate(3-) + GDP(2-) ⇌ H(+) + 3-phospho-D-glycerate + GDP-alpha-D-mannose | intracellular | 2.4.1.217 | mpgS or MetaCyc_GC4A_320_MONOMER | -
MNXR55693_i: GDP:D-mannose-1-phosphate guanylyltransferase | H(+) + GDP-alpha-D-mannose + phosphate ⇌ H(+) + GDP(2-) + alpha-D-mannose 1-phosphate(2-) | intracellular | 2.7.7.22 | SHELL_RS03060 or SHELL_RS03440 | -
MNXR7333_i: alpha-D-mannosyl-3-phosphoglycerate phosphohydrolase | 2-(alpha-D-mannosyl)-D-glycerate + phosphate ⇌ 2-(alpha-D-mannosyl)-3-phosphonatoglycerate(3-) + H2O | intracellular | 3.1.3.70 | SHELL_RS01520 or MetaCyc_GC4A_319_MONOMER | -

Genes: fba, fbp, MetaCyc_GC4A_826_MONOMER, tpiA, MetaCyc_GC4A_1608_MONOMER, SHELL_RS06375, MetaCyc_GC4A_1338_MONOMER, SHELL_RS03060, glmM, SHELL_RS03440, SHELL_RS06310, mpgS, MetaCyc_GC4A_320_MONOMER, SHELL_RS01520, MetaCyc_GC4A_319_MONOMER